AGORA2 Escherichia coli KTE203: Nitrogen metabolism
Organism: Escherichia coli KTE203
7 reactions and 6 genes.

1. carbamate hydro-lyase (CBMTHL), EC 4.2.1.104
   Cyanate + Water -> Carbamate  (cytosol)
   Genes: A15G_RS14625 or WP_000616241.1
   MetaNetX MNXR17227

2. carbamate hydro-lyase (CBMTHL2), EC 4.2.1.104
   Carbamate + 2 proton <-> Carbon dioxide + Ammonium  (cytosol)
   Genes: WP_000616241.1 or A15G_RS14625
   MetaNetX MNXR81877

3. Cyanate C-N-lyase (CYNTCNL)
   Cyanate + proton + Bicarbonate <-> Carbamate + Carbon dioxide  (cytosol)
   Genes: A15G_RS14625 or WP_000616241.1

4. NADH:hydroxylamine oxidoreductase (HAMNOR)
   Water + Nicotinamide adenine dinucleotide + Ammonium <-> 2 proton + Hydroxylamine + Nicotinamide adenine dinucleotide - reduced  (cytosol)
   Genes: WP_001616004.1 or A15G_RS12075

5. nitric oxide dioxygenase (NODOx), EC 1.14.12.17
   Nicotinamide adenine dinucleotide - reduced + 2 Nitric oxide + 2 O2 -> proton + Nicotinamide adenine dinucleotide + 2 Nitrate  (cytosol)
   Genes: 1181749.3.3821_88.peg
   MetaNetX MNXR3849

6. nitric oxide dioxygenase (NODOy), EC 1.14.12.17
   Nicotinamide adenine dinucleotide phosphate - reduced + 2 Nitric oxide + 2 O2 -> proton + Nicotinamide adenine dinucleotide phosphate + 2 Nitrate  (cytosol)
   Genes: 1181749.3.3821_88.peg
   MetaNetX MNXR3850

7. Ureidoglycolate hydrolase (UGLYCH), EC 3.5.3.19
   Water + 2 proton + (-)-Ureidoglycolate -> Carbon dioxide + glyoxylate + 2 Ammonium  (cytosol)
   Genes: A15G_RS13845
   MetaNetX MNXR84388

Genes: A15G_RS14625, WP_000616241.1, WP_001616004.1, A15G_RS12075, 1181749.3.3821_88.peg, A15G_RS13845